Lreu_ca_gp_standardlized (Lactobacillus_reuteri_MM41A_GEM): Butanoate metabolism
Organism: Limosilactobacillus reuteri
5 reactions and 2 genes.
The model file names no subsystems; reactions are grouped by the subsystem or pathway that their identifiers have in BiGG, VMH, KEGG or MetaCyc, so a group may be only a fragment of its pathway.

1. Acetoin dehydrogenase, EC 1.1.1.303
   R Acetoin + NAD+ -> Diacetyl + H+ + NADH  (cytosol)
   Genes: G_MBLCLPDI_01601

2. Acetoin dehydrogenase
   R Acetoin + NADP+ -> Diacetyl + H+ + NADPH  (cytosol)
   Genes: G_MBLCLPDI_01601

3. Butyrate kinase, EC 2.7.2.7
   ATP + Butyrate (n-C4:0) -> ADP + Butanoyl phosphate  (cytosol)

4. Phosphate butyryltransferase, EC 2.3.1.19
   Butanoyl-CoA + Phosphate <-> Butanoyl phosphate + CoA  (cytosol)
   Genes: G_MBLCLPDI_00439

5. HCO3 equilibration reaction, EC 4.2.1.1
   CO2 + H2O <-> H+ + Bicarbonate  (cytosol)
   Genes: unknown gene

Genes: G_MBLCLPDI_01601, G_MBLCLPDI_00439